# De Novo Triacylglycerol Biosynthesis TG(10:0/8:0/i-17:0) (SMP0031915, PW032814)

Organism: Homo sapiens
Category: Metabolic

## Steps
1. NADH + Dihydroxyacetone phosphate + Hydrogen Ion => NAD + Glycerol 3-phosphate; catalyst: Glycerol-3-phosphate dehydrogenase [NAD(+)], cytoplasmic (GPD1)
2. Decanoyl-CoA + Glycerol 3-phosphate => Coenzyme A + LPA(10:0/0:0); catalyst: Glycerol-3-phosphate acyltransferase 1, mitochondrial (GPAM)
3. LPA(10:0/0:0) + Octanoyl-CoA => Coenzyme A + PA(10:0/8:0); catalyst: 1-acyl-sn-glycerol-3-phosphate acyltransferase alpha (AGPAT1)
4. Water + PA(10:0/8:0) => DG(10:0/8:0/0:0) + Phosphate; catalyst: Phosphatidate phosphatase LPIN1 (LPIN1)
5. Isoheptadecanoyl-CoA + DG(10:0/8:0/0:0) => Coenzyme A + TG(10:0/8:0/i-17:0); catalyst: Diacylglycerol O-acyltransferase 1 (DGAT1)

## Linked pathways
Glycolysis via Dihydroxyacetone phosphate

## Proteins
Glycerol-3-phosphate acyltransferase 1, mitochondrial (GPAM, Q9HCL2); Glycerol-3-phosphate dehydrogenase [NAD(+)], cytoplasmic (GPD1, P21695); 1-acyl-sn-glycerol-3-phosphate acyltransferase alpha (AGPAT1, Q99943); Diacylglycerol O-acyltransferase 1 (DGAT1, O75907); Phosphatidate phosphatase LPIN1 (LPIN1, Q14693)

## Metabolites
Coenzyme A; DG(10:0/8:0/0:0); Decanoyl-CoA; Dihydroxyacetone phosphate; Glycerol 3-phosphate; Hydrogen Ion; Isoheptadecanoyl-CoA; LPA(10:0/0:0); NAD; NADH; Octanoyl-CoA; PA(10:0/8:0); Phosphate; TG(10:0/8:0/i-17:0); Water

## Summary
A triglyceride (TG, triacylglycerol, TAG, or triacylglyceride) is an ester derived from glycerol and three fatty acids. Triglycerides are the main constituents of body fat in humans and other animals, as well as vegetable fat. They are also present in the blood to enable the bidirectional transference of adipose fat and blood glucose from the liver, and are a major component of human skin oils. (Wikipedia) De novo biosynthesis of triglycerides is also known as the phosphatidic acid pathway, and it is mainly associated with the liver and adipose tissue. All membrane-localized enzymes are coloured dark green in the image. First, dihydroxyacetone phosphate (or glycerone phosphate) from glycolysis is used by the cytosolic enzyme glycerol-3-phosphate dehydrogenase [NAD(+)] to synthesize sn-glycerol 3-phosphate. Second, the mitochondrial outer membrane enzyme glycerol-3-phosphate acyltransferase esterifies an acyl-group to the sn-1 position of sn-glycerol 3-phosphate to form 1-acyl-sn-glycerol 3-phosphate (lysophosphatidic acid or LPA). The next three steps are localized to the endoplasmic reticulum membrane. The enzyme 1-acyl-sn-glycerol-3-phosphate acyltransferase converts LPA into phosphatidic acid (1,2-diacyl-sn-glycerol 3-phosphate) by esterifying an acyl-group to the sn-2 position of the glycerol backbone. Next, magnesium-dependent phosphatidate phosphatase catalyzes the conversion of phosphatidic acid into diacylglycerol. Last, the enzyme diacylglycerol O-acyltransferase synthesizes triacylglycerol from diacylglycerol and a fatty acyl-CoA.

## References
PMID 18238778, PMID 21873652, PMID 16214399, PMID 8944226, PMID 24549054, PMID 7772607, PMID 14702039, PMID 17974005